One subsystem of 1313.14091 (emmamglass/ProbioticsAndWomensHealth), a genome-scale metabolic model of an organism or community that the file does not name: 3 reactions and 4 genes.
The model file names no subsystems; reactions are grouped by the subsystem or pathway that their identifiers have in BiGG, VMH, KEGG or MetaCyc, so a group may be only a fragment of its pathway.
The model names genes by KEGG entries, such as spv:SPH_1633. These are probably homologs, not this organism's own genes.

1. UDP-N-acetylmuramate:L-alanine ligase (ADP-forming), EC 6.3.2.8
   UDP-MurNAc + ATP + L-Alanine → UDP-N-acetylmuramoyl-L-alanine + ADP + Phosphate + H+  (cytosol)
   Genes: spv:SPH_1633 or mfv:Mfer_0336

2. UDP-N-acetylmuramoyl-L-alanine:D-glutamate ligase(ADP-forming), EC 6.3.2.9
   UDP-N-acetylmuramoyl-L-alanine + ATP + D-Glutamate → UDP-N-acetylmuramoyl-L-alanyl-D-glutamate + ADP + Phosphate + H+  (cytosol)
   Genes: spv:SPH_0782

3. Glutamate Racemase, EC 5.1.1.3
   L-Glutamate ⇌ D-Glutamate  (cytosol)
   Genes: spn:SP_1881

Genes: spv:SPH_1633, mfv:Mfer_0336, spn:SP_1881, spv:SPH_0782

Subsystem: D-Glutamine and D-glutamate metabolism